Geobacter metallireducens GS-15_GCF_000012925.1.seed (wupeng1998/PEAR): 6-hydroxymethyl-dihydropterin diphosphate biosynthesis II (Methanocaldococcus)
Organism: Geobacter metallireducens
3 reactions.
The model file names no subsystems; reactions are grouped by the subsystem or pathway that their identifiers have in BiGG, VMH, KEGG or MetaCyc, so a group may be only a fragment of its pathway.

reaction | equation | compartment | EC | gene rule | PMID
GTP cyclohydrolase IV | H2O + GTP -> PPi + Formate + 2 H+ + (4R)-4-[(S)-(2-amino-4-oxo-3,4,7,8-tetrahydropteridin-6-yl)(hydroxy)methyl]-1,3,2-dioxaphospholan-2-olate 2-oxide | cytosol | 3.5.4.39 | - | -
7,8-dihydroneopterin 2',3'-cyclic phosphate 2'-phosphodiesterase | (4R)-4-[(S)-(2-amino-4-oxo-3,4,7,8-tetrahydropteridin-6-yl)(hydroxy)methyl]-1,3,2-dioxaphospholan-2-olate 2-oxide + H2O -> (1S,2R)-1-(2-amino-4-oxo-3,4,7,8-tetrahydropteridin-6-yl)-1,3-dihydroxypropan-2-yl phosphate + H+ | cytosol | - | - | -
RXN-12358 | H2O + (1S,2R)-1-(2-amino-4-oxo-3,4,7,8-tetrahydropteridin-6-yl)-1,3-dihydroxypropan-2-yl phosphate -> Phosphate + Dihydroneopterin | cytosol | 3.6.1.- | - | -